# Fatty acid degradation - Pseudomonas sp. J380
KEGG pathway pssj00071
Organism: Pseudomonas sp. J380
The steps and any description are KEGG's general ones. This genome's genes are matched to them by orthology.
Only part of this genome's gene assignments is listed here.
Class: Metabolism > Lipid metabolism

## Reactions
  Palmitoyl-CoA => trans-Hexadec-2-enoyl-CoA. Palmitoyl-CoA + FAD <=> trans-Hexadec-2-enoyl-CoA + FADH2 (R01279, EC 1.3.8.7, 1.3.99.-). Catalysed by acyl-CoA dehydrogenase: FXO12_03530; acyl-CoA dehydrogenase: FXO12_03280, FXO12_08395.
  Tetradecanoyl-CoA => trans-Tetradec-2-enoyl-CoA. Tetradecanoyl-CoA + FAD <=> trans-Tetradec-2-enoyl-CoA + FADH2 (R03990, EC 1.3.8.7, 1.3.99.-). Catalysed by acyl-CoA dehydrogenase: FXO12_03530; acyl-CoA dehydrogenase: FXO12_03280, FXO12_08395.
  Lauroyl-CoA => 2-trans-Dodecenoyl-CoA. Lauroyl-CoA + FAD <=> 2-trans-Dodecenoyl-CoA + FADH2 (R03857, EC 1.3.8.7, 1.3.99.-). Catalysed by acyl-CoA dehydrogenase: FXO12_03530; acyl-CoA dehydrogenase: FXO12_03280, FXO12_08395.
  Decanoyl-CoA => trans-Dec-2-enoyl-CoA. Decanoyl-CoA + FAD <=> trans-Dec-2-enoyl-CoA + FADH2 (R04754, EC 1.3.8.7, 1.3.99.-). Catalysed by acyl-CoA dehydrogenase: FXO12_03530; acyl-CoA dehydrogenase: FXO12_03280, FXO12_08395.
  Octanoyl-CoA => trans-Oct-2-enoyl-CoA. Octanoyl-CoA + FAD <=> trans-Oct-2-enoyl-CoA + FADH2 (R03777, EC 1.3.8.7, 1.3.99.-). Catalysed by acyl-CoA dehydrogenase: FXO12_03530; acyl-CoA dehydrogenase: FXO12_03280, FXO12_08395.
  Hexanoyl-CoA => trans-Hex-2-enoyl-CoA. Hexanoyl-CoA + FAD <=> trans-Hex-2-enoyl-CoA + FADH2 (R04751, EC 1.3.8.7, 1.3.99.-). Catalysed by acyl-CoA dehydrogenase: FXO12_03530; acyl-CoA dehydrogenase: FXO12_03280, FXO12_08395.
  Butanoyl-CoA => Crotonoyl-CoA. Butanoyl-CoA + FAD <=> FADH2 + Crotonoyl-CoA (R01175, EC 1.3.8.7, 1.3.99.-). Catalysed by acyl-CoA dehydrogenase: FXO12_03530; acyl-CoA dehydrogenase: FXO12_03280, FXO12_08395.
